Propanoate metabolism in Capnocytophaga ochracea DSM 7271
Subsystem of 521097.5 (emmamglass/PATHGENN), a genome-scale metabolic model of Capnocytophaga ochracea DSM 7271. It holds 3 reactions and 4 genes.
The model file names no subsystems; reactions are grouped by the subsystem or pathway that their identifiers have in BiGG, VMH, KEGG or MetaCyc, so a group may be only a fragment of its pathway.
The model names genes by KEGG entries, such as coc:Coch_1870. These are probably homologs, not this organism's own genes.

1. ATP:propanoate phosphotransferase, EC 2.7.2.1, 2.7.2.15
   Propionate + ATP <=> Propionyl phosphate + ADP  (cytosol)
   Genes: coc:Coch_1870 or achr:C2U31_11105

2. PTAALT-RXN, EC 2.3.1.-, 2.3.1.222, 2.3.1.8
   Propionyl-CoA + Phosphate <=> CoA + Propionyl phosphate  (cytosol)
   Genes: coc:Coch_1871

3. 1-Aminocyclopropane-1-Carboxylate Deaminase, EC 3.5.99.7, 4.1.99.4-
   1-Aminocyclopropane-1-carboxylate + H2O <=> NH3 + 2-Oxobutyrate  (cytosol)
   Genes: coc:Coch_1781

Genes: coc:Coch_1870, achr:C2U31_11105, coc:Coch_1871, coc:Coch_1781